A KEGG organism pathway
Organism: Janthinobacterium svalbardensis (Prokaryotes > Bacteria > Betaproteobacteria > Janthinobacterium)
The steps and any description are KEGG's general ones. This genome's genes are matched to them by orthology.

[Reaction sequence 1]
1) Pyruvate => (S)-2-Acetolactate. (S)-2-Acetolactate + CO2 <=> 2 Pyruvate (R00226, EC 2.2.1.6). Catalysed by acetolactate synthase I/II/III large subunit: ilvB (CNX70_04255), CNX70_05620, ilvB (CNX70_20975); acetolactate synthase I/III small subunit: CNX70_20970.
2) (S)-2-Acetolactate <=> 3-Hydroxy-3-methyl-2-oxobutanoic acid (R05071, EC 1.1.1.86). Catalysed by ketol-acid reductoisomerase: CNX70_20965.
3) 3-Hydroxy-3-methyl-2-oxobutanoic acid => (R)-2,3-Dihydroxy-3-methylbutanoate. (R)-2,3-Dihydroxy-3-methylbutanoate + NADP+ <=> 3-Hydroxy-3-methyl-2-oxobutanoic acid + NADPH + H+ (R04440, EC 1.1.1.86). Catalysed by ketol-acid reductoisomerase: CNX70_20965.
* Alternative to steps 2-3: (S)-2-Acetolactate => (R)-2,3-Dihydroxy-3-methylbutanoate. (R)-2,3-Dihydroxy-3-methylbutanoate + NADP+ <=> (S)-2-Acetolactate + NADPH + H+ (R04439, EC 1.1.1.86). Catalysed by ketol-acid reductoisomerase: CNX70_20965.
4) (R)-2,3-Dihydroxy-3-methylbutanoate => 3-Methyl-2-oxobutanoic acid. (R)-2,3-Dihydroxy-3-methylbutanoate <=> 3-Methyl-2-oxobutanoic acid + H2O (R04441, EC 4.2.1.9). Catalysed by dihydroxy-acid dehydratase: CNX70_24060.
5) 3-Methyl-2-oxobutanoic acid <=> L-Valine. L-Valine + 2-Oxoglutarate <=> 3-Methyl-2-oxobutanoic acid + L-Glutamate (R01214, EC 2.6.1.42). Catalysed by branched-chain amino acid aminotransferase: CNX70_12585.
6) New starting compound: 2-Oxobutanoate => (S)-2-Aceto-2-hydroxybutanoate. Pyruvate + 2-Oxobutanoate <=> (S)-2-Aceto-2-hydroxybutanoate + CO2 (R08648, EC 2.2.1.6). Catalysed by acetolactate synthase I/II/III large subunit: ilvB, CNX70_05620; acetolactate synthase I/III small subunit: CNX70_20970.
7) (S)-2-Aceto-2-hydroxybutanoate <=> (R)-3-Hydroxy-3-methyl-2-oxopentanoate (R05069, EC 1.1.1.86). Catalysed by ketol-acid reductoisomerase: CNX70_20965.
8) (R)-3-Hydroxy-3-methyl-2-oxopentanoate => (R)-2,3-Dihydroxy-3-methylpentanoate. (R)-2,3-Dihydroxy-3-methylpentanoate + NADP+ <=> (R)-3-Hydroxy-3-methyl-2-oxopentanoate + NADPH + H+ (R05068, EC 1.1.1.86). Catalysed by ketol-acid reductoisomerase: CNX70_20965.
9) (R)-2,3-Dihydroxy-3-methylpentanoate => (S)-3-Methyl-2-oxopentanoic acid. (R)-2,3-Dihydroxy-3-methylpentanoate <=> (S)-3-Methyl-2-oxopentanoic acid + H2O (R05070, EC 4.2.1.9). Catalysed by dihydroxy-acid dehydratase: CNX70_24060.
10) (S)-3-Methyl-2-oxopentanoic acid <=> L-Isoleucine. L-Isoleucine + 2-Oxoglutarate <=> (S)-3-Methyl-2-oxopentanoic acid + L-Glutamate (R02199, EC 2.6.1.42). Catalysed by branched-chain amino acid aminotransferase: CNX70_12585.

[Reaction sequence 2]
1) L-Aspartate => 4-Phospho-L-aspartate. ATP + L-Aspartate <=> ADP + 4-Phospho-L-aspartate (R00480, EC 2.7.2.4). Catalysed by aspartate kinase: CNX70_11590.
2) 4-Phospho-L-aspartate => L-Aspartate 4-semialdehyde. L-Aspartate 4-semialdehyde + Orthophosphate + NADP+ <=> 4-Phospho-L-aspartate + NADPH + H+ (R02291, EC 1.2.1.11). Catalysed by aspartate-semialdehyde dehydrogenase: asd (CNX70_22370).
3) L-Aspartate 4-semialdehyde => (2S,4S)-4-Hydroxy-2,3,4,5-tetrahydrodipicolinate. L-Aspartate 4-semialdehyde + Pyruvate <=> (2S,4S)-4-Hydroxy-2,3,4,5-tetrahydrodipicolinate + H2O (R10147, EC 4.3.3.7). Catalysed by 4-hydroxy-tetrahydrodipicolinate synthase: CNX70_22710, dapA (CNX70_25690).
4) (2S,4S)-4-Hydroxy-2,3,4,5-tetrahydrodipicolinate => 2,3,4,5-Tetrahydrodipicolinate. 2,3,4,5-Tetrahydrodipicolinate + NAD+ + H2O <=> (2S,4S)-4-Hydroxy-2,3,4,5-tetrahydrodipicolinate + NADH + H+ (R04198, EC 1.17.1.8). Catalysed by 4-hydroxy-tetrahydrodipicolinate reductase: CNX70_27090. Alternatively: 2,3,4,5-Tetrahydrodipicolinate + NADP+ + H2O <=> (2S,4S)-4-Hydroxy-2,3,4,5-tetrahydrodipicolinate + NADPH + H+ (R04199, EC 1.17.1.8). Catalysed by 4-hydroxy-tetrahydrodipicolinate reductase: CNX70_27090.
5) 2,3,4,5-Tetrahydrodipicolinate => N-Succinyl-2-L-amino-6-oxoheptanedioate. Succinyl-CoA + 2,3,4,5-Tetrahydrodipicolinate + H2O <=> CoA + N-Succinyl-2-L-amino-6-oxoheptanedioate (R04365, EC 2.3.1.117). Catalysed by 2,3,4,5-tetrahydropyridine-2,6-dicarboxylate N-succinyltransferase: dapD (CNX70_20460).
6) N-Succinyl-2-L-amino-6-oxoheptanedioate => N-Succinyl-LL-2,6-diaminoheptanedioate. N-Succinyl-LL-2,6-diaminoheptanedioate + 2-Oxoglutarate <=> N-Succinyl-2-L-amino-6-oxoheptanedioate + L-Glutamate (R04475, EC 2.6.1.17). Catalysed by N-succinyldiaminopimelate aminotransferase: CNX70_20455.
7) N-Succinyl-LL-2,6-diaminoheptanedioate => LL-2,6-Diaminoheptanedioate. N-Succinyl-LL-2,6-diaminoheptanedioate + H2O <=> Succinate + LL-2,6-Diaminoheptanedioate (R02734, EC 3.5.1.18). Catalysed by succinyl-diaminopimelate desuccinylase: CNX70_20485.
8) LL-2,6-Diaminoheptanedioate <=> meso-2,6-Diaminoheptanedioate (R02735, EC 5.1.1.7). Catalysed by diaminopimelate epimerase: CNX70_02820.
9) meso-2,6-Diaminoheptanedioate => L-Lysine. meso-2,6-Diaminoheptanedioate <=> L-Lysine + CO2 (R00451, EC 4.1.1.20). Catalysed by diaminopimelate decarboxylase: CNX70_11105, CNX70_15130.

[Reaction sequence 3]
1) 5-Phospho-alpha-D-ribose 1-diphosphate => 1-(5-Phospho-D-ribosyl)-ATP. 1-(5-Phospho-D-ribosyl)-ATP + Diphosphate <=> ATP + 5-Phospho-alpha-D-ribose 1-diphosphate (R01071, EC 2.4.2.17). Catalysed by ATP phosphoribosyltransferase: CNX70_00605; ATP phosphoribosyltransferase regulatory subunit: CNX70_21385.
2) 1-(5-Phospho-D-ribosyl)-ATP => Phosphoribosyl-AMP. 1-(5-Phospho-D-ribosyl)-ATP + H2O <=> Phosphoribosyl-AMP + Diphosphate (R04035, EC 3.6.1.31). Catalysed by phosphoribosyl-ATP pyrophosphohydrolase: CNX70_00560.
3) Phosphoribosyl-AMP => 5-(5-Phospho-D-ribosylaminoformimino)-1-(5-phosphoribosyl)-imidazole-4-carboxamide. Phosphoribosyl-AMP + H2O <=> 5-(5-Phospho-D-ribosylaminoformimino)-1-(5-phosphoribosyl)-imidazole-4-carboxamide (R04037, EC 3.5.4.19). Catalysed by phosphoribosyl-AMP cyclohydrolase: CNX70_00565.
4) 5-(5-Phospho-D-ribosylaminoformimino)-1-(5-phosphoribosyl)-imidazole-4-carboxamide <=> N-(5'-Phospho-D-1'-ribulosylformimino)-5-amino-1-(5''-phospho-D-ribosyl)-4-imidazolecarboxamide (R04640, EC 5.3.1.16). Catalysed by phosphoribosylformimino-5-aminoimidazole carboxamide ribotide isomerase: hisA (CNX70_00575).
5) N-(5'-Phospho-D-1'-ribulosylformimino)-5-amino-1-(5''-phospho-D-ribosyl)-4-imidazolecarboxamide => D-erythro-1-(Imidazol-4-yl)glycerol 3-phosphate. N-(5'-Phospho-D-1'-ribulosylformimino)-5-amino-1-(5''-phospho-D-ribosyl)-4-imidazolecarboxamide + L-Glutamine <=> D-erythro-1-(Imidazol-4-yl)glycerol 3-phosphate + 1-(5'-Phosphoribosyl)-5-amino-4-imidazolecarboxamide + L-Glutamate (R04558, EC 4.3.2.10). Catalysed by imidazole glycerol-phosphate synthase subunit HisF: CNX70_00570; imidazole glycerol-phosphate synthase subunit HisH: CNX70_00580.
6) D-erythro-1-(Imidazol-4-yl)glycerol 3-phosphate => 3-(Imidazol-4-yl)-2-oxopropyl phosphate. D-erythro-1-(Imidazol-4-yl)glycerol 3-phosphate <=> 3-(Imidazol-4-yl)-2-oxopropyl phosphate + H2O (R03457, EC 4.2.1.19). Catalysed by imidazoleglycerol-phosphate dehydratase: CNX70_00585.
7) 3-(Imidazol-4-yl)-2-oxopropyl phosphate => L-Histidinol phosphate. L-Histidinol phosphate + 2-Oxoglutarate <=> 3-(Imidazol-4-yl)-2-oxopropyl phosphate + L-Glutamate (R03243, EC 2.6.1.9). Catalysed by histidinol-phosphate aminotransferase: CNX70_00590, CNX70_08160, CNX70_10640.
8) L-Histidinol phosphate => L-Histidinol. L-Histidinol phosphate + H2O <=> L-Histidinol + Orthophosphate (R03013, EC 3.1.3.15). Catalysed by histidinol-phosphatase: CNX70_26625.
9) L-Histidinol => L-Histidinal. L-Histidinol + NAD+ <=> L-Histidinal + NADH + H+ (R03012, EC 1.1.1.23). Catalysed by histidinol dehydrogenase: hisD (CNX70_00600).
10) L-Histidinal => L-Histidine. L-Histidinal + H2O + NAD+ <=> L-Histidine + NADH + H+ (R01163, EC 1.1.1.23). Catalysed by histidinol dehydrogenase: hisD.

[Reaction sequence 4]
1) Chorismate => Anthranilate. Chorismate + Ammonia <=> Anthranilate + Pyruvate + H2O (R00985, EC 4.1.3.27). Catalysed by anthranilate synthase component I: CNX70_04480; anthranilate synthase component II: CNX70_04475. Alternatively: Chorismate + L-Glutamine <=> Anthranilate + Pyruvate + L-Glutamate (R00986, EC 4.1.3.27). Catalysed by anthranilate synthase component I: CNX70_04480; anthranilate synthase component II: CNX70_04475.
2) Anthranilate => N-(5-Phospho-D-ribosyl)anthranilate. N-(5-Phospho-D-ribosyl)anthranilate + Diphosphate <=> Anthranilate + 5-Phospho-alpha-D-ribose 1-diphosphate (R01073, EC 2.4.2.18). Catalysed by anthranilate phosphoribosyltransferase: trpD (CNX70_04470).
3) N-(5-Phospho-D-ribosyl)anthranilate <=> 1-(2-Carboxyphenylamino)-1-deoxy-D-ribulose 5-phosphate (R03509, EC 5.3.1.24). Catalysed by phosphoribosylanthranilate isomerase: CNX70_11655, CNX70_22355.
4) 1-(2-Carboxyphenylamino)-1-deoxy-D-ribulose 5-phosphate => Indoleglycerol phosphate. 1-(2-Carboxyphenylamino)-1-deoxy-D-ribulose 5-phosphate <=> Indoleglycerol phosphate + CO2 + H2O (R03508, EC 4.1.1.48). Catalysed by indole-3-glycerol phosphate synthase: CNX70_04465.
5) Indoleglycerol phosphate => L-Tryptophan. L-Serine + Indoleglycerol phosphate <=> L-Tryptophan + D-Glyceraldehyde 3-phosphate + H2O (R02722, EC 4.2.1.20). Catalysed by tryptophan synthase alpha chain: CNX70_22345; tryptophan synthase beta chain: trpB (CNX70_22350).

[Reaction sequence 5]
1) Glycerone phosphate <=> D-Glyceraldehyde 3-phosphate. D-Glyceraldehyde 3-phosphate <=> Glycerone phosphate (R01015, EC 5.3.1.1). Catalysed by triosephosphate isomerase (TIM): CNX70_20880.
2) D-Glyceraldehyde 3-phosphate <=> 3-Phospho-D-glyceroyl phosphate. D-Glyceraldehyde 3-phosphate + Orthophosphate + NAD+ <=> 3-Phospho-D-glyceroyl phosphate + NADH + H+ (R01061, EC 1.2.1.12). Catalysed by glyceraldehyde 3-phosphate dehydrogenase (phosphorylating): gap (CNX70_06550), gap (CNX70_16990).
3) 3-Phospho-D-glyceroyl phosphate <=> 3-Phospho-D-glycerate. ATP + 3-Phospho-D-glycerate <=> ADP + 3-Phospho-D-glyceroyl phosphate (R01512, EC 2.7.2.3). Catalysed by phosphoglycerate kinase: pgk (CNX70_26480).
4) 3-Phospho-D-glycerate <=> 2-Phospho-D-glycerate. 2-Phospho-D-glycerate <=> 3-Phospho-D-glycerate (R01518, EC 5.4.2.11). Catalysed by 2,3-bisphosphoglycerate-dependent phosphoglycerate mutase: CNX70_02680; 2,3-bisphosphoglycerate-dependent phosphoglycerate mutase: CNX70_05045.
5) 2-Phospho-D-glycerate <=> Phosphoenolpyruvate. 2-Phospho-D-glycerate <=> Phosphoenolpyruvate + H2O (R00658, EC 4.2.1.11). Catalysed by enolase 1/2/3: CNX70_22775.
6) Phosphoenolpyruvate => Pyruvate. ATP + Pyruvate <=> ADP + Phosphoenolpyruvate (R00200, EC 2.7.1.40). Catalysed by pyruvate kinase: pyk (CNX70_16985), pyk (CNX70_26475).

[Reaction sequence 6]
1) L-Aspartate => 4-Phospho-L-aspartate. Reaction R00480 (CNX70_11590), as in step 1 of reaction sequence 2.
2) 4-Phospho-L-aspartate => L-Aspartate 4-semialdehyde. Reaction R02291 (asd), as in step 2 of reaction sequence 2.
3) L-Aspartate 4-semialdehyde => L-Homoserine. L-Homoserine + NAD+ <=> L-Aspartate 4-semialdehyde + NADH + H+ (R01773, EC 1.1.1.3). Catalysed by homoserine dehydrogenase: CNX70_22155. Alternatively: L-Homoserine + NADP+ <=> L-Aspartate 4-semialdehyde + NADPH + H+ (R01775, EC 1.1.1.3). Catalysed by homoserine dehydrogenase: CNX70_22155.
4) L-Homoserine => O-Phospho-L-homoserine. ATP + L-Homoserine <=> ADP + O-Phospho-L-homoserine (R01771, EC 2.7.1.39). Catalysed by homoserine kinase type II: CNX70_05200.
5) O-Phospho-L-homoserine => L-Threonine. O-Phospho-L-homoserine + H2O <=> L-Threonine + Orthophosphate (R01466, EC 4.2.3.1). Catalysed by threonine synthase: CNX70_14725.

[Reaction sequence 7]
1) D-Fructose 6-phosphate + D-Glyceraldehyde 3-phosphate <=> D-Erythrose 4-phosphate + D-Xylulose 5-phosphate (R01067, EC 2.2.1.1). Catalysed by transketolase: tkt (CNX70_06545).
2) D-Erythrose 4-phosphate + D-Fructose 6-phosphate <=> Sedoheptulose 7-phosphate + D-Glyceraldehyde 3-phosphate. Sedoheptulose 7-phosphate + D-Glyceraldehyde 3-phosphate <=> D-Erythrose 4-phosphate + D-Fructose 6-phosphate (R08575, EC 2.2.1.2). Catalysed by transaldolase: tal (CNX70_16180), tal (CNX70_23140).
3) Sedoheptulose 7-phosphate + D-Glyceraldehyde 3-phosphate <=> D-Ribose 5-phosphate + D-Xylulose 5-phosphate (R01641, EC 2.2.1.1). Catalysed by transketolase: tkt.
4) D-Xylulose 5-phosphate <=> D-Ribulose 5-phosphate. D-Ribulose 5-phosphate <=> D-Xylulose 5-phosphate (R01529, EC 5.1.3.1). Catalysed by ribulose-phosphate 3-epimerase: CNX70_04490.
5) D-Ribulose 5-phosphate <=> D-Ribose 5-phosphate. D-Ribose 5-phosphate <=> D-Ribulose 5-phosphate (R01056, EC 5.3.1.6). Catalysed by ribose 5-phosphate isomerase A: CNX70_22950.

[Reaction sequence 8]
1) 3-Phospho-D-glycerate <=> 3-Phosphonooxypyruvate. 3-Phospho-D-glycerate + NAD+ <=> 3-Phosphonooxypyruvate + NADH + H+ (R01513, EC 1.1.1.95). Catalysed by D-3-phosphoglycerate dehydrogenase / 2-oxoglutarate reductase: CNX70_00290.
2) 3-Phosphonooxypyruvate <=> O-Phospho-L-serine. O-Phospho-L-serine + 2-Oxoglutarate <=> 3-Phosphonooxypyruvate + L-Glutamate (R04173, EC 2.6.1.52). Catalysed by phosphoserine aminotransferase: CNX70_08150.
3) O-Phospho-L-serine => L-Serine. O-Phospho-L-serine + H2O <=> L-Serine + Orthophosphate (R00582, EC 3.1.3.3). Catalysed by phosphoserine phosphatase: serB (CNX70_18030).

[Reaction sequence 9]
1) Chorismate <=> Prephenate (R01715, EC 5.4.99.5). Catalysed by chorismate mutase / prephenate dehydratase: CNX70_08155.
2) Prephenate => Phenylpyruvate. Prephenate <=> Phenylpyruvate + H2O + CO2 (R01373, EC 4.2.1.51). Catalysed by chorismate mutase / prephenate dehydratase: CNX70_08155.
3) Phenylpyruvate => L-Phenylalanine. L-Phenylalanine + 2-Oxoglutarate <=> Phenylpyruvate + L-Glutamate (R00694, EC 2.6.1.57, 2.6.1.9). Catalysed by histidinol-phosphate aminotransferase: CNX70_00590, CNX70_08160, CNX70_10640; aromatic-amino-acid transaminase: CNX70_21290.

[Reaction sequence 10]
1) Chorismate => Prephenate. Reaction R01715 (CNX70_08155), as in step 1 of reaction sequence 9.
2) Prephenate => 3-(4-Hydroxyphenyl)pyruvate. Prephenate + NAD+ <=> 3-(4-Hydroxyphenyl)pyruvate + CO2 + NADH + H+ (R01728, EC 1.3.1.12). Catalysed by prephenate dehydrogenase: CNX70_08165.
3) 3-(4-Hydroxyphenyl)pyruvate => L-Tyrosine. L-Tyrosine + 2-Oxoglutarate <=> 3-(4-Hydroxyphenyl)pyruvate + L-Glutamate (R00734, EC 2.6.1.57, 2.6.1.9). Catalysed by histidinol-phosphate aminotransferase: CNX70_00590, CNX70_08160, CNX70_10640; aromatic-amino-acid transaminase: CNX70_21290.

[Reaction sequence 11]
1) Oxaloacetate + Acetyl-CoA => Citrate. Citrate + CoA <=> Acetyl-CoA + H2O + Oxaloacetate (R00351, EC 2.3.3.1, 2.3.3.5). Catalysed by citrate synthase: CNX70_15405, gltA (CNX70_21575); 2-methylcitrate synthase: CNX70_18825.
2) Citrate => Isocitrate. Citrate <=> cis-Aconitate + H2O (R01325, EC 4.2.1.3). Catalysed by aconitate hydratase: acnA (CNX70_21625). Then: Isocitrate <=> cis-Aconitate + H2O (R01900, EC 4.2.1.3). Catalysed by aconitate hydratase: acnA. Alternatively: Citrate <=> Isocitrate (R01324, EC 4.2.1.3). Catalysed by aconitate hydratase: acnA.
3) Isocitrate => 2-Oxoglutarate. Isocitrate + NADP+ <=> Oxalosuccinate + NADPH + H+ (R01899, EC 1.1.1.42). Catalysed by isocitrate dehydrogenase: CNX70_08735, CNX70_17380. Then: Oxalosuccinate <=> 2-Oxoglutarate + CO2 (R00268, EC 1.1.1.42). Catalysed by isocitrate dehydrogenase: CNX70_08735, CNX70_17380. Alternatively: Isocitrate + NADP+ <=> 2-Oxoglutarate + CO2 + NADPH + H+ (R00267, EC 1.1.1.42). Catalysed by isocitrate dehydrogenase: CNX70_08735, CNX70_17380.

[Reaction sequence 12]
1) L-Glutamate => L-Glutamyl 5-phosphate. ATP + L-Glutamate <=> ADP + L-Glutamyl 5-phosphate (R00239, EC 2.7.2.11). Catalysed by glutamate 5-kinase: CNX70_06350.
2) L-Glutamyl 5-phosphate => L-Glutamate 5-semialdehyde. L-Glutamate 5-semialdehyde + Orthophosphate + NADP+ <=> L-Glutamyl 5-phosphate + NADPH + H+ (R03313, EC 1.2.1.41). Catalysed by glutamate-5-semialdehyde dehydrogenase: CNX70_27040.
3) L-Glutamate 5-semialdehyde => (S)-1-Pyrroline-5-carboxylate. L-Glutamate 5-semialdehyde <=> (S)-1-Pyrroline-5-carboxylate + H2O (R03314). Non-enzymatic.
4) (S)-1-Pyrroline-5-carboxylate => L-Proline. L-Proline + NADP+ <=> (S)-1-Pyrroline-5-carboxylate + NADPH + H+ (R01251, EC 1.5.1.2). Catalysed by pyrroline-5-carboxylate reductase: CNX70_05325.

[Reaction sequence 13]
1) Carbamoyl phosphate + L-Ornithine => L-Citrulline. Carbamoyl phosphate + L-Ornithine <=> Orthophosphate + L-Citrulline (R01398, EC 2.1.3.3). Catalysed by ornithine carbamoyltransferase: argF (CNX70_08995).
2) L-Citrulline + L-Aspartate => N-(L-Arginino)succinate. ATP + L-Citrulline + L-Aspartate <=> AMP + Diphosphate + N-(L-Arginino)succinate (R01954, EC 6.3.4.5). Catalysed by argininosuccinate synthase: CNX70_08990.
3) N-(L-Arginino)succinate => L-Arginine + Fumarate. N-(L-Arginino)succinate <=> Fumarate + L-Arginine (R01086, EC 4.3.2.1). Catalysed by argininosuccinate lyase: argH (CNX70_25870).

[Reaction sequence 14]
1) L-Serine => O-Acetyl-L-serine. L-Serine + Acetyl-CoA <=> O-Acetyl-L-serine + CoA (R00586, EC 2.3.1.30). Catalysed by serine O-acetyltransferase: CNX70_03955, cysE (CNX70_11510), CNX70_12015, CNX70_24600.
2) O-Acetyl-L-serine + Hydrogen sulfide => L-Cysteine. O-Acetyl-L-serine + Hydrogen sulfide <=> L-Cysteine + Acetate (R00897, EC 2.5.1.47). Catalysed by cysteine synthase: cysK (CNX70_26405).

[Reaction sequence 15]
1) L-Serine + L-Homocysteine => L-Cystathionine. L-Serine + L-Homocysteine <=> L-Cystathionine + H2O (R01290, EC 4.2.1.22). Catalysed by cystathionine beta-synthase: CNX70_18725.
2) L-Cystathionine => L-Cysteine. L-Cystathionine + H2O <=> L-Cysteine + Ammonia + 2-Oxobutanoate (R01001, EC 4.4.1.1). Catalysed by cystathionine gamma-lyase: CNX70_18730.

[Reaction sequence 16 (genes listed for only part of it)]
1) L-Aspartate => 4-Phospho-L-aspartate. Reaction R00480 (CNX70_11590), as in step 1 of reaction sequence 2.
2) 4-Phospho-L-aspartate => L-Aspartate 4-semialdehyde. Reaction R02291 (asd), as in step 2 of reaction sequence 2.
3) L-Aspartate 4-semialdehyde => L-Homoserine. Reaction R01773 (CNX70_22155), as in step 3 of reaction sequence 6. Alternatively: Reaction R01775 (CNX70_22155), as in step 3 of reaction sequence 6.
4) L-Homoserine => O-Succinyl-L-homoserine. Succinyl-CoA + L-Homoserine <=> CoA + O-Succinyl-L-homoserine (R01777, EC 2.3.1.46). Catalysed by homoserine O-acetyltransferase/O-succinyltransferase: CNX70_04670.
5) O-Succinyl-L-homoserine => L-Cystathionine. Reaction R03260. No gene is listed for this step.
6) From the product of step 3: L-Homoserine => O-Phospho-L-homoserine. Reaction R01771 (CNX70_05200), as in step 4 of reaction sequence 6.
7) O-Phospho-L-homoserine => L-Cystathionine. Reaction R13363. No gene is listed for this step.
8) L-Cystathionine => L-Homocysteine. L-Cystathionine + H2O <=> L-Homocysteine + Ammonia + Pyruvate (R01286, EC 4.4.1.13). Catalysed by cysteine-S-conjugate beta-lyase: CNX70_18065.
9) L-Homocysteine => L-Methionine. 5-Methyltetrahydrofolate + L-Homocysteine <=> Tetrahydrofolate + L-Methionine (R00946, EC 2.1.1.13). Catalysed by 5-methyltetrahydrofolate--homocysteine methyltransferase: CNX70_04880. Alternatively: 5-Methyltetrahydropteroyltri-L-glutamate + L-Homocysteine <=> Tetrahydropteroyltri-L-glutamate + L-Methionine (R04405, EC 2.1.1.14). Catalysed by 5-methyltetrahydropteroyltriglutamate--homocysteine methyltransferase: CNX70_01425, CNX70_02115.

[Reaction sequence 17 (genes listed for only part of it)]
1) Phosphoenolpyruvate + D-Erythrose 4-phosphate => 2-Dehydro-3-deoxy-D-arabino-heptonate 7-phosphate. Phosphoenolpyruvate + D-Erythrose 4-phosphate + H2O <=> 2-Dehydro-3-deoxy-D-arabino-heptonate 7-phosphate + Orthophosphate (R01826, EC 2.5.1.54). Catalysed by 3-deoxy-7-phosphoheptulonate synthase: CNX70_06600, CNX70_24775.
2) 2-Dehydro-3-deoxy-D-arabino-heptonate 7-phosphate => 3-Dehydroquinate. 2-Dehydro-3-deoxy-D-arabino-heptonate 7-phosphate <=> 3-Dehydroquinate + Orthophosphate (R03083, EC 4.2.3.4). Catalysed by shikimate kinase / 3-dehydroquinate synthase: CNX70_03485.
3) 3-Dehydroquinate => 3-Dehydroshikimate. 3-Dehydroquinate <=> 3-Dehydroshikimate + H2O (R03084, EC 4.2.1.10). Catalysed by 3-dehydroquinate dehydratase II: aroQ (CNX70_25435).
4) 3-Dehydroshikimate => Shikimate. Reaction R02413. No gene is listed for this step.
5) Shikimate => Shikimate 3-phosphate. ATP + Shikimate <=> ADP + Shikimate 3-phosphate (R02412, EC 2.7.1.71). Catalysed by shikimate kinase / 3-dehydroquinate synthase: CNX70_03485.
6) Shikimate 3-phosphate => 5-O-(1-Carboxyvinyl)-3-phosphoshikimate. Phosphoenolpyruvate + Shikimate 3-phosphate <=> Orthophosphate + 5-O-(1-Carboxyvinyl)-3-phosphoshikimate (R03460, EC 2.5.1.19). Catalysed by 3-phosphoshikimate 1-carboxyvinyltransferase: aroA (CNX70_08170).
7) 5-O-(1-Carboxyvinyl)-3-phosphoshikimate => Chorismate. 5-O-(1-Carboxyvinyl)-3-phosphoshikimate <=> Chorismate + Orthophosphate (R01714, EC 4.2.3.5). Catalysed by chorismate synthase: CNX70_17455.

[Reaction sequence 18 (genes listed for only part of it)]
1) L-Glutamate => N-Acetyl-L-glutamate. Acetyl-CoA + L-Glutamate <=> CoA + N-Acetyl-L-glutamate (R00259, EC 2.3.1.1). Catalysed by glutamate N-acetyltransferase / amino-acid N-acetyltransferase: CNX70_05755; amino-acid N-acetyltransferase: CNX70_22930.
2) N-Acetyl-L-glutamate => N-Acetyl-L-glutamate 5-phosphate. ATP + N-Acetyl-L-glutamate <=> ADP + N-Acetyl-L-glutamate 5-phosphate (R02649, EC 2.7.2.8). Catalysed by acetylglutamate kinase: argB (CNX70_01875).
3) N-Acetyl-L-glutamate 5-phosphate => N-Acetyl-L-glutamate 5-semialdehyde. N-Acetyl-L-glutamate 5-semialdehyde + Orthophosphate + NADP+ <=> N-Acetyl-L-glutamate 5-phosphate + NADPH + H+ (R03443, EC 1.2.1.38). Catalysed by N-acetyl-gamma-glutamyl-phosphate reductase: CNX70_05005.
4) N-Acetyl-L-glutamate 5-semialdehyde => N-Acetylornithine. Reaction R02283. No gene is listed for this step.
5) N-Acetylornithine => L-Ornithine. N-Acetylornithine + L-Glutamate <=> L-Ornithine + N-Acetyl-L-glutamate (R02282, EC 2.3.1.35). Catalysed by glutamate N-acetyltransferase / amino-acid N-acetyltransferase: CNX70_05755.

[Reaction sequence 19 (genes listed for only part of it)]
1) Pyruvate => (R)-2-Methylmalate. Reaction R07399. No gene is listed for this step.
2) (R)-2-Methylmalate => 2-Methylmaleate. (R)-2-Methylmalate <=> 2-Methylmaleate + H2O (R03896, EC 4.2.1.35). Catalysed by 3-isopropylmalate/(R)-2-methylmalate dehydratase large subunit: leuC (CNX70_22390); 3-isopropylmalate/(R)-2-methylmalate dehydratase small subunit: leuD (CNX70_22380).
3) 2-Methylmaleate => D-erythro-3-Methylmalate. 2-Methylmaleate + H2O <=> D-erythro-3-Methylmalate (R03898, EC 4.2.1.35). Catalysed by 3-isopropylmalate/(R)-2-methylmalate dehydratase large subunit: leuC; 3-isopropylmalate/(R)-2-methylmalate dehydratase small subunit: leuD.
4) D-erythro-3-Methylmalate => 2-Oxobutanoate. 2-Oxobutanoate + CO2 + NADH + H+ <=> D-erythro-3-Methylmalate + NAD+ (R00994, EC 1.1.1.85). Catalysed by 3-isopropylmalate dehydrogenase: leuB (CNX70_22375).

[Reaction sequence 20 (genes listed for only part of it)]
1) D-Ribulose 5-phosphate + Formaldehyde <=> D-arabino-Hex-3-ulose 6-phosphate. Reaction R05338. No gene is listed for this step.
2) D-arabino-Hex-3-ulose 6-phosphate <=> D-Fructose 6-phosphate. Reaction R05339. No gene is listed for this step.
3) D-Fructose 6-phosphate <=> D-Fructose 1,6-bisphosphate. ATP + D-Fructose 6-phosphate <=> ADP + D-Fructose 1,6-bisphosphate (R00756, EC 2.7.1.11). Catalysed by ATP-dependent phosphofructokinase / diphosphate-dependent phosphofructokinase: CNX70_26590.
4) D-Fructose 1,6-bisphosphate <=> D-Glyceraldehyde 3-phosphate. D-Fructose 1,6-bisphosphate <=> Glycerone phosphate + D-Glyceraldehyde 3-phosphate (R01068, EC 4.1.2.13). Catalysed by fructose-bisphosphate aldolase, class II: CNX70_26470.

[Further reactions]
* L-Threonine => 2-Oxobutanoate. L-Threonine <=> 2-Oxobutanoate + Ammonia (R00996, EC 4.3.1.19). Catalysed by threonine dehydratase: ilvA (CNX70_03715); L-serine/L-threonine ammonia-lyase: CNX70_19590.
* L-Methionine => S-Adenosyl-L-methionine. Orthophosphate + Diphosphate + S-Adenosyl-L-methionine <=> ATP + L-Methionine + H2O (R00177, EC 2.5.1.6). Catalysed by S-adenosylmethionine synthetase: CNX70_02835.
* S-Adenosyl-L-homocysteine => S-Ribosyl-L-homocysteine. S-Adenosyl-L-homocysteine + H2O <=> S-Ribosyl-L-homocysteine + Adenine (R00194, EC 3.2.2.9). Catalysed by adenosylhomocysteine nucleosidase: CNX70_01590.
* Prephenate => L-Arogenate. Oxaloacetate + L-Arogenate <=> L-Aspartate + Prephenate (R01731, EC 2.6.1.57). Catalysed by aromatic-amino-acid transaminase: CNX70_21290.
* L-Arogenate => L-Phenylalanine. L-Arogenate <=> L-Phenylalanine + H2O + CO2 (R00691, EC 4.2.1.51). Catalysed by chorismate mutase / prephenate dehydratase: CNX70_08155.
* D-Ribose 5-phosphate => 5-Phospho-alpha-D-ribose 1-diphosphate. ATP + D-Ribose 5-phosphate <=> AMP + 5-Phospho-alpha-D-ribose 1-diphosphate (R01049, EC 2.7.6.1). Catalysed by ribose-phosphate pyrophosphokinase: CNX70_03555.
* 3-Methyl-2-oxobutanoic acid => alpha-Isopropylmalate. alpha-Isopropylmalate + CoA <=> Acetyl-CoA + 3-Methyl-2-oxobutanoic acid + H2O (R01213, EC 2.3.3.13). Catalysed by 2-isopropylmalate synthase: leuA (CNX70_12380), CNX70_20935.
* alpha-Isopropylmalate => (2R,3S)-3-Isopropylmalate. (2R,3S)-3-Isopropylmalate <=> alpha-Isopropylmalate (R10170, EC 4.2.1.33). Catalysed by 3-isopropylmalate/(R)-2-methylmalate dehydratase large subunit: leuC; 3-isopropylmalate/(R)-2-methylmalate dehydratase small subunit: leuD.
* (2R,3S)-3-Isopropylmalate => 4-Methyl-2-oxopentanoate. (2R,3S)-3-Isopropylmalate + NAD+ <=> 4-Methyl-2-oxopentanoate + CO2 + NADH + H+ (R10052, EC 1.1.1.85). Catalysed by 3-isopropylmalate dehydrogenase: leuB.
* L-Aspartate => L-Alanine. L-Aspartate <=> L-Alanine + CO2 (R00397, EC 4.1.1.12). Catalysed by aspartate 4-decarboxylase: CNX70_11725.
* L-Aspartate => L-Asparagine. ATP + L-Aspartate + L-Glutamine + H2O <=> AMP + Diphosphate + L-Asparagine + L-Glutamate (R00578, EC 6.3.5.4). Catalysed by asparagine synthase (glutamine-hydrolysing): CNX70_15135, CNX70_15745.
* L-Glutamate => L-Glutamine. ATP + L-Glutamate + Ammonia <=> ADP + Orthophosphate + L-Glutamine (R00253, EC 6.3.1.2). Catalysed by glutamine synthetase: CNX70_26680.
* L-Glutamine => L-Glutamate. 2 L-Glutamate + NADP+ <=> L-Glutamine + 2-Oxoglutarate + NADPH + H+ (R00114, EC 1.4.1.13). Catalysed by glutamate synthase (NADPH) large chain: CNX70_00665; glutamate synthase (NADPH) small chain: gltD (CNX70_00660).
* Glycine <=> L-Serine. 5,10-Methylenetetrahydrofolate + Glycine + H2O <=> Tetrahydrofolate + L-Serine (R00945, EC 2.1.2.1). Catalysed by glycine hydroxymethyltransferase: glyA (CNX70_09350).
* L-Serine => Pyruvate. L-Serine <=> Pyruvate + Ammonia (R00220, EC 4.3.1.17, 4.3.1.19). Catalysed by L-serine dehydratase: CNX70_14715; threonine dehydratase: ilvA; L-serine/L-threonine ammonia-lyase: CNX70_19590.
* 2-Oxoglutarate <=> L-Glutamate. L-Alanine + 2-Oxoglutarate <=> Pyruvate + L-Glutamate (R00258, EC 2.6.1.2). Catalysed by alanine-synthesizing transaminase: CNX70_22160.
* (S)-1-Pyrroline-5-carboxylate => L-Proline. L-Proline + NAD+ <=> (S)-1-Pyrroline-5-carboxylate + NADH + H+ (R01248, EC 1.5.1.2). Catalysed by pyrroline-5-carboxylate reductase: CNX70_05325.
* O-Phospho-L-serine => L-Cysteine. O-Phospho-L-serine + Hydrogen sulfide <=> L-Cysteine + Orthophosphate (R07274, EC 2.5.1.47). Catalysed by cysteine synthase: cysK.
* O-Acetyl-L-serine => S-Sulfo-L-cysteine. O-Acetyl-L-serine + Thiosulfate <=> S-Sulfo-L-cysteine + Acetate (R03132, EC 2.5.1.144). Catalysed by S-sulfo-L-cysteine synthase (O-acetyl-L-serine-dependent): CNX70_08230.
* L-Histidinol => L-Histidine. L-Histidinol + 2 NAD+ + H2O <=> L-Histidine + 2 NADH + 2 H+ (R01158, EC 1.1.1.23). Catalysed by histidinol dehydrogenase: hisD.
* L-Leucine <=> 4-Methyl-2-oxopentanoate. L-Leucine + 2-Oxoglutarate <=> 4-Methyl-2-oxopentanoate + L-Glutamate (R01090, EC 2.6.1.42). Catalysed by branched-chain amino acid aminotransferase: CNX70_12585.

Name of this pathway: Biosynthesis of amino acids - Janthinobacterium svalbardensis
KEGG pathway jsv01230
Class: Pathway map

[Modules complete in this genome]
* Valine/isoleucine biosynthesis, pyruvate => valine / 2-oxobutanoate => isoleucine (M00019)
* Serine biosynthesis, glycerate-3P => serine (M00020)
* Cysteine biosynthesis, serine => cysteine (M00021)
* Tryptophan biosynthesis, chorismate => tryptophan (M00023)
* Phenylalanine biosynthesis, chorismate => phenylpyruvate => phenylalanine (M00024)
* Tyrosine biosynthesis, chorismate => HPP => tyrosine (M00025)
* Histidine biosynthesis, PRPP => histidine (M00026)
* Cysteine biosynthesis, homocysteine + serine => cysteine (M00338)
* Citrate cycle, first carbon oxidation, oxaloacetate => 2-oxoglutarate (M00010)
* Glycolysis, core module involving three-carbon compounds (M00002)
* PRPP biosynthesis, ribose-5P => PRPP (M00005)
* Pentose phosphate pathway, non-oxidative phase, fructose-6P => ribose-5P (M00007)
* Proline biosynthesis, glutamate => proline (M00015)
* Lysine biosynthesis, succinyl-DAP pathway, aspartate => lysine (M00016)
* Threonine biosynthesis, aspartate => homoserine => threonine (M00018)
* Isoleucine biosynthesis, threonine => 2-oxobutanoate => isoleucine (M00570)
* Leucine biosynthesis, 2-oxoisovalerate => 2-oxoisocaproate (M00432)
* Arginine biosynthesis, ornithine => arginine (M00844)
